Database (ssbio/AraRoot): Biotin metabolism
Organism: Arabidopsis thaliana
3 reactions and 3 genes.
The model file names no subsystems; reactions are grouped by the subsystem or pathway that their identifiers have in BiGG, VMH, KEGG or MetaCyc, so a group may be only a fragment of its pathway.

- 7,8-Diaminononanoate + S-Adenosyl-4-methylthio-2-oxobutanoate => 8-Amino-7-oxononanoate + S-Adenosyl-L-methionine in the cytosol. S-Adenosyl-L-methionine:8-amino-7-oxononanoate aminotransferase, encoded by BIO1 [AT5G57590].
- S-Adenosyl-L-methionine + Sulfur + Dethiobiotin => L-Methionine + Biotin + 5'-Deoxyadenosine + H+ in the cytosol. dethiobiotin:sulfur sulfurtransferase, encoded by BIO2 [AT2G43360].
- 6-Carboxyhexanoyl-CoA + L-Alanine + H+ => CoA + CO2 + 8-Amino-7-oxononanoate in the cytosol. 6-Carboxyhexanoyl-CoA:L-alanine C-carboxyhexanoyltransferase, encoded by BIOF [AT5G04620].